Cardiolipin Biosynthesis CL(8:0/13:0/18:2(9Z,11Z)/25:0) (SMP0227667)

Organism: Homo sapiens
Category: Metabolite Pathway / Metabolic

Description
Cardiolipin (CL) is an important component of the inner mitochondrial membrane where it constitutes about 20% of the total lipid composition. It is essential for the optimal function of numerous enzymes that are involved in mitochondrial energy metabolism (Wikipedia). Cardiolipin biosynthesis occurs mainly in the mitochondria, but there also exists an alternative synthesis route for CDP-diacylglycerol that takes place in the endoplasmic reticulum. This second route may supplement this pathway. All membrane-localized enzymes are coloured dark green in the image. First, dihydroxyacetone phosphate (or glycerone phosphate) from glycolysis is used by the cytosolic enzyme glycerol-3-phosphate dehydrogenase [NAD(+)] to synthesize sn-glycerol 3-phosphate. Second, the mitochondrial outer membrane enzyme glycerol-3-phosphate acyltransferase esterifies an acyl-group to the sn-1 position of sn-glycerol 3-phosphate to form 1-acyl-sn-glycerol 3-phosphate (lysophosphatidic acid or LPA). Third, the enzyme 1-acyl-sn-glycerol-3-phosphate acyltransferase converts LPA into phosphatidic acid (PA or 1,2-diacyl-sn-glycerol 3-phosphate) by esterifying an acyl-group to the sn-2 position of the glycerol backbone. PA is then transferred to the inner mitochondrial membrane to continue cardiolipin synthesis. Fourth, magnesium-dependent phosphatidate cytidylyltransferase catalyzes the conversion of PA into CDP-diacylglycerol. Fifth, CDP-diacylglycerol--glycerol-3-phosphate 3-phosphatidyltransferase synthesizes phosphatidylglycerophosphate (PGP). Sixth, phosphatidylglycerophosphatase and protein-tyrosine phosphatase dephosphorylates PGP to form phosphatidylglycerol (PG). Last, cardiolipin synthase catalyzes the synthesis of cardiolipin by transferring a phosphatidyl group from a second CDP-diacylglycerol to PG. It requires a divalent metal cation cofactor.

References
PMID 16678169, PMID 21173190, PMID 22409430, PMID 16460752, PMID 24549054, PMID 7772607, PMID 14702039, PMID 17974005